Histidine metabolism in Acinetobacter baumannii ABNIH16
Subsystem of AGORA2 Acinetobacter baumannii ABNIH16, a genome-scale metabolic model of Acinetobacter baumannii ABNIH16, version 2.01. It holds 17 reactions and 22 genes.

- ATP + 5-Phospho-alpha-D-ribose 1-diphosphate => Diphosphate + 1-(5-Phosphoribosyl)-ATP in the cytosol. ATP phosphoribosyltransferase (EC 2.4.2.17), encoded by 1094480.3.2901_2.peg or 1094480.3.3660_1.peg.
- H2O + 1-(5-Phosphoribosyl)-ATP => H+ + Diphosphate + 1-(5-Phosphoribosyl)-AMP in the cytosol. phosphoribosyl-ATP pyrophosphatase (EC 3.6.1.31), encoded by 1094480.3.245_5_4.peg.
- H2O + 1-(5-Phosphoribosyl)-AMP => 1-(5-Phosphoribosyl)-5-[(5-phosphoribosylamino)methylideneamino]imidazole-4-carboxamide in the cytosol. phosphoribosyl-AMP cyclohydrolase (EC 3.5.4.19), encoded by 1094480.3.245_5_4.peg.
- 1-(5-Phosphoribosyl)-5-[(5-phosphoribosylamino)methylideneamino]imidazole-4-carboxamide <=> 5-[(5-phospho-1-deoxyribulos-1-ylamino)methylideneamino]-1-(5-phosphoribosyl)imidazole-4-carboxamide in the cytosol. 1-(5-phosphoribosyl)-5-[(5-phosphoribosylamino)methylideneamino)imidazole-4-carboxamide isomerase (EC 5.3.1.16), encoded by 1094480.3.3281_6.peg.
- L-glutamine + 5-[(5-phospho-1-deoxyribulos-1-ylamino)methylideneamino]-1-(5-phosphoribosyl)imidazole-4-carboxamide => 5-Amino-1-(5-Phospho-D-ribosyl)imidazole-4-carboxamide + D-erythro-1-(Imidazol-4-yl)glycerol 3-phosphate + L-glutamate + H+ in the cytosol. Imidazole-glycerol-3-phosphate synthase (EC 2.4.2.-), encoded by 1094480.3.3284_7.peg.
- D-erythro-1-(Imidazol-4-yl)glycerol 3-phosphate => H2O + 3-(Imidazol-4-yl)-2-oxopropyl phosphate in the cytosol. imidazoleglycerol-phosphate dehydratase (EC 4.2.1.19), encoded by 1094480.3.3285_8.peg.
- 2-Oxoglutarate + L-Histidinol phosphate <=> L-glutamate + 3-(Imidazol-4-yl)-2-oxopropyl phosphate in the cytosol. Histidinol-phosphate aminotransferase (EC 2.6.1.9), encoded by 1094480.3.3658_9.peg.
- H2O + L-Histidinol phosphate => L-Histidinol + phosphate in the cytosol. histidinol-phosphatase (EC 3.1.3.15), no gene assigned.
- H2O + L-Histidinol + 2 NAD+ => 3 H+ + L-histidine + 2 NADH in the cytosol. histidinol dehydrogenase (EC 1.1.1.23), encoded by 1094480.3.3659_15.peg.
- L-histidine => Ammonium + Urocanate in the cytosol. Histidase (EC 4.3.1.3), encoded by ABNIH16_RS29260.
- H2O + Urocanate => 4-Imidazolone-5-propanoate in the cytosol. Urocanase (EC 4.2.1.49), encoded by ABNIH16_RS29265.
- 4-Imidazolone-5-propanoate + H2O => N-Formimidoyl-L-glutamate + H+ in the cytosol. Imidazolonepropionase (EC 3.5.2.7), encoded by ABNIH16_RS29250.
- N-Formimidoyl-L-glutamate + H2O + H+ => Formamide + L-glutamate in the cytosol. formimidoylglutamase (EC 3.5.3.8), encoded by ABNIH16_RS29245.
- L-Histidinol + NAD+ <=> H+ + L-Histidinal + NADH in the cytosol. L-histidinol:NAD+ oxidoreductase, encoded by ABNIH16_RS39380.
- H2O + L-Histidinal + NAD+ => 2 H+ + L-histidine + NADH in the cytosol. L-histidinal:NAD+ oxidoreductase, encoded by ABNIH16_RS39380.
- H2O + imidazole-4-acetaldehyde + NAD+ => 2 H+ + imidazol-4-ylacetate + NADH in the cytosol. Imidazole Acetaldeyde Dehydrogenase (EC 1.2.1.3), encoded by ABNIH16_RS23560 or ABNIH16_RS22830 or ABNIH16_RS30465 or ABNIH16_RS27495 or ABNIH16_RS23985 or ABNIH16_RS23325.
- H2O + Indole-3-acetamide => indole-3-acetate + Ammonium in the cytosol. iad[c] amidohydrolase (EC 3.5.1.4), encoded by ABNIH16_RS37300 or ABNIH16_RS38220 or ABNIH16_RS38460.

Genes: 1094480.3.2901_2.peg, 1094480.3.3660_1.peg, ABNIH16_RS29245, ABNIH16_RS29260, 1094480.3.3659_15.peg, ABNIH16_RS39380, 1094480.3.3658_9.peg, 1094480.3.3284_7.peg, 1094480.3.3285_8.peg, ABNIH16_RS23560, ABNIH16_RS22830, ABNIH16_RS30465, ABNIH16_RS27495, ABNIH16_RS23985, ABNIH16_RS23325, ABNIH16_RS37300, ABNIH16_RS38220, ABNIH16_RS38460, ABNIH16_RS29250, 1094480.3.245_5_4.peg, 1094480.3.3281_6.peg, ABNIH16_RS29265